Transport, Outer Membrane in an organism or community that the file does not name
Subsystem of GCF_020709285.1 (pascalaldo/bigg_models_data), a genome-scale metabolic model of an organism or community that the file does not name. It holds 12 reactions.
The model file names no subsystems; reactions are grouped by the subsystem or pathway that their identifiers have in BiGG, VMH, KEGG or MetaCyc, so a group may be only a fragment of its pathway.

1. Co transport via diffusion (extracellular to periplasm) (COt_1)
   Carbon monoxide [extracellular space] <=> Carbon monoxide [periplasm]
   Genes: none (spontaneous)
   MetaNetX MNXR96863

Boundary reactions, extracellular space, both ways: (2R,4S)-2-methyl-2,3,3,4-tetrahydroxytetrahydrofuran; Beta alanylL alanine; Beta alanyl beta alanine; Beta alanylL glycine; Beta alanylL leucine; Beta Alaninamide; L-Carnosine; Guanine.

Boundary reactions, periplasm, both ways: Flavin adenine dinucleotide oxidized; FMN C17H19N4O9P; 3 Hydroxy 4Z decenic acid.